2420313.3 (emmamglass/PATHGENN): Exchange and demand reactions
Organism: Enterococcus sp. FDAARGOS_553
49 reactions.

Boundary reactions, extracellular, both ways: L-Leucine; PAN; Nitrate; Nitrite; BIOT; Cl-; Trithionate; L-Tyrosine; Pyridoxol; Thiamin; Sulfate; Co2+; L-Cysteine; Folate; Deoxycytidine; Thyminose; L-Methionine; Fe2+; Mg; L-Phenylalanine; Phosphate; Deoxyadenosine; Ca2+; Nicotinamide; Na+; K+; L-Proline; L-Tryptophan; Riboflavin; L-Valine; L-Histidine; Mn2+; H+; D-mannose-6-phosphate; H2O; Menaquinol 8; L-Alanine; L-Arginine; L-Asparagine; L-Aspartate; L-Glutamine; L-Glutamate; Glycine; L-Isoleucine; L-Lysine; L-Serine; L-Threonine; D-Glucose.
Boundary reactions, cytosol, leaves the system: Biomass.